Bacteroides_SEED_model (alejandrocs98/masters-thesis): Phenylalanine, tyrosine and tryptophan biosynthesis
Organism: an organism or community that the file does not name
17 reactions and 17 genes.
The model file names no subsystems; reactions are grouped by the subsystem or pathway that their identifiers have in BiGG, VMH, KEGG or MetaCyc, so a group may be only a fragment of its pathway.

1. ATP:shikimate 3-phosphotransferase (rxn01739_c0), EC 2.7.1.71
   ATP + Shikimate <-> ADP + H+ + 3-phosphoshikimate  (cytosol_0)
   Genes: BcWH2_00315

2. Shikimate NADP plus 3 oxidoreductase (rxn01740_c0), EC 1.1.1.25, 1.1.1.282
   NADP + Shikimate <-> NADPH + H+ + 3-Dehydroshikimate  (cytosol_0)
   Genes: BcWH2_01915

3. 5 O 1 Carboxyvinyl 3 phosphoshikimate phosphate lyase chorismate forming (rxn01255_c0), EC 4.2.3.5
   5-O--1-Carboxyvinyl-3-phosphoshikimate -> Phosphate + Chorismate  (cytosol_0)
   Genes: BcWH2_05426

4. Chorismate pyruvate-lyase (amino-accepting) (rxn00727_c0), EC 4.1.3.27
   L-Glutamine + Chorismate -> Pyruvate + L-Glutamate + H+ + Anthranilate  (cytosol_0)
   Genes: BcWH2_03563 and BcWH2_03562

5. N 5 Phospho D ribosylanthranilate pyrophosphate phosphoribosyl transferase (rxn00791_c0), EC 2.4.2.18
   Anthranilate + PRPP -> PPi + H+ + N-5-phosphoribosyl-anthranilate  (cytosol_0)
   Genes: BcWH2_03564

6. N-(5-Phospho-beta-D-ribosyl)anthranilate ketol-isomerase (rxn02508_c0), EC 5.3.1.24
   N-5-phosphoribosyl-anthranilate <-> 1-(2-carboxyphenylamino)-1-deoxyribulose 5-phosphate  (cytosol_0)
   Genes: BcWH2_03566

7. 1 2 Carboxyphenylamino 1 deoxy D ribulose 5 phosphate carboxy lyasecyclizing (rxn02507_c0), EC 4.1.1.48
   H+ + 1-(2-carboxyphenylamino)-1-deoxyribulose 5-phosphate -> H2O + CO2 + Indoleglycerol phosphate  (cytosol_0)
   Genes: BcWH2_03565

8. 1S 2R 1 C indol 3 ylglycerol 3 phosphate D glyceraldehyde 3 phosphate lyase (rxn01682_c0), EC 4.1.2.8, 4.2.1.20
   Indoleglycerol phosphate <-> Glyceraldehyde3-phosphate + indol  (cytosol_0)
   Genes: BcWH2_03567 and BcWH2_03561

9. L serine hydro lyase adding indole L tryptophan forming (rxn00474_c0), EC 4.2.1.122, 4.2.1.20
   L-Serine + indol -> H2O + L-Tryptophan  (cytosol_0)
   Genes: BcWH2_03561 and BcWH2_03567

10. chorismate pyruvate lyase amino accepting anthranilate forming (rxn00726_c0), EC 4.1.3.27
   NH3 + Chorismate -> H2O + Pyruvate + H+ + Anthranilate  (cytosol_0)
   Genes: BcWH2_03562 and BcWH2_03563

11. L arogenate 2 oxoglutarate aminotransferase (rxn01270_c0), EC 2.6.1.57, 2.6.1.78
   Oxaloacetate + Pretyrosine <-> L-Aspartate + Prephenate  (cytosol_0)
   Genes: BcWH2_02940

12. Prephenate:NAD+ oxidoreductase(decarboxylating) (rxn01268_c0), EC 1.3.1.12
   NAD + Prephenate -> NADH + CO2 + p-hydroxyphenylpyruvate  (cytosol_0)
   Genes: BcWH2_02938

13. Prephenate:NADP+ oxidoreductase(decarboxylating) (rxn01269_c0), EC 1.3.1.13
   NADP + Prephenate -> NADPH + CO2 + p-hydroxyphenylpyruvate  (cytosol_0)
   Genes: BcWH2_02938

14. prephenate hydro lyase decarboxylating phenylpyruvate forming (rxn01000_c0), EC 4.2.1.51, 4.2.1.91
   H+ + Prephenate -> H2O + CO2 + Phenylpyruvate  (cytosol_0)
   Genes: BcWH2_02941

15. Phosphoenolpyruvate D erythrose 4 phosphate C 1 carboxyvinyltransferase phosphate hydrolysing 2 carboxy 2 oxoethyl forming (rxn01332_c0), EC 2.5.1.54, 4.1.2.15
   H2O + Phosphoenolpyruvate + D-Erythrose4-phosphate -> Phosphate + DAHP  (cytosol_0)
   Genes: unknown gene and (BcWH2_03882 or BcWH2_02939) and unknown gene

16. 2 Dehydro 3 deoxy D arabino heptonate 7 phosphate phosphate lyase cyclyzing (rxn02212_c0), EC 4.2.3.4
   DAHP -> Phosphate + 5-Dehydroquinate  (cytosol_0)
   Genes: BcWH2_02162

17. 3-Dehydroquinate hydro-lyase (rxn02213_c0), EC 4.2.1.10
   5-Dehydroquinate -> H2O + 3-Dehydroshikimate  (cytosol_0)
   Genes: BcWH2_01006

Genes: BcWH2_03567, BcWH2_03561, BcWH2_00315, BcWH2_02938, BcWH2_02162, BcWH2_03563, BcWH2_03562, BcWH2_01915, BcWH2_02941, BcWH2_05426, BcWH2_02940, BcWH2_03566, BcWH2_03564, BcWH2_01006, BcWH2_03882, BcWH2_02939, BcWH2_03565